A KEGG organism pathway
Organism: Sphingobium sp. SYK-6 (Prokaryotes > Bacteria > Alphaproteobacteria > Sphingobium)
Projected from a reference pathway through KEGG orthologs, so not all of it need apply to this organism.

Reactions:
  L-Aspartate => 4-Phospho-L-aspartate. ATP + L-Aspartate <=> ADP + 4-Phospho-L-aspartate (R00480, EC 2.7.2.4). Catalysed by aspartate kinase: SLG_08080, lysC (SLG_14580).
  Sulfate => Adenylyl sulfate. ATP + Sulfate <=> Diphosphate + Adenylyl sulfate (R00529, EC 2.7.7.4). Catalysed by bifunctional enzyme CysN/CysC: cysNC (SLG_22430); sulfate adenylyltransferase subunit 2: cysD (SLG_22440).
  Pyruvate + L-Aspartate 4-semialdehyde => (2S,4S)-4-Hydroxy-2,3,4,5-tetrahydrodipicolinate. L-Aspartate 4-semialdehyde + Pyruvate <=> (2S,4S)-4-Hydroxy-2,3,4,5-tetrahydrodipicolinate + H2O (R10147, EC 4.3.3.7). Catalysed by 4-hydroxy-tetrahydrodipicolinate synthase: dapA (SLG_15160).
  (2S,4S)-4-Hydroxy-2,3,4,5-tetrahydrodipicolinate => 2,3,4,5-Tetrahydrodipicolinate. 2,3,4,5-Tetrahydrodipicolinate + NAD+ + H2O <=> (2S,4S)-4-Hydroxy-2,3,4,5-tetrahydrodipicolinate + NADH + H+ (R04198, EC 1.17.1.8). Catalysed by 4-hydroxy-tetrahydrodipicolinate reductase: dapB (SLG_06770).
  (2S,4S)-4-Hydroxy-2,3,4,5-tetrahydrodipicolinate => 2,3,4,5-Tetrahydrodipicolinate. 2,3,4,5-Tetrahydrodipicolinate + NADP+ + H2O <=> (2S,4S)-4-Hydroxy-2,3,4,5-tetrahydrodipicolinate + NADPH + H+ (R04199, EC 1.17.1.8). Catalysed by 4-hydroxy-tetrahydrodipicolinate reductase: dapB.
  (S)-4-Hydroxymandelate => 4-Hydroxyphenylglyoxylate. (S)-4-Hydroxymandelate + Oxygen <=> 4-Hydroxyphenylglyoxylate + Hydrogen peroxide (R06633, EC 1.1.3.46). Catalysed by 4-hydroxymandelate oxidase: SLG_34570.

Other genes on the map:
  SLG_05170: aspartate-semialdehyde dehydrogenase-like protein [K00133; EC 1.2.1.11]
  asd (SLG_23720): aspartate-semialdehyde dehydrogenase [K00133; EC 1.2.1.11]

This pathway is Monobactam biosynthesis - Sphingobium sp. SYK-6.
KEGG pathway ssy00261
Class: Metabolism > Biosynthesis of other secondary metabolites
